Folate biosynthesis in Clostridium botulinum A str. ATCC 3502
Subsystem of Path2Models BMID000000141940, a genome-scale metabolic model of Clostridium botulinum A str. ATCC 3502. It holds 20 reactions and 14 genes.
The model assigns no subsystems; reactions are grouped by the KEGG pathway of their KEGG reaction, so a group may be only a fragment of its pathway. Arrows are two-way because the pipeline did not curate directions.

1. 7,8-dihydropteroate:L-glutamate ligase (ADP-forming) (MNXR32670_i), EC 6.3.2.12, 6.3.2.17
   H(+) + dihydrofolate(2-) + ADP + phosphate <-> ATP + L-glutamate + 7,8-dihydropteroate  (intracellular)
   Genes: CBO_RS15540 [CBO3163] or MetaCyc_GJ72_3267_MONOMER

2. 2-amino-4-hydroxy-6-hydroxymethyl-7,8-dihydropteridine-diphosphate:4-aminobenzoate 2-amino-4-hydroxydihydropteridine-6-methenyltransferase (MNXR55231_i), EC 2.5.1.15
   2-Amino-4-hydroxy-6-hydroxymethyl-7,8-dihydropteridine diphosphate + 4-aminobenzoate <-> diphosphate(3-) + 7,8-dihydropteroate  (intracellular)
   Genes: folP [CBO0828] or MetaCyc_GJ72_893_MONOMER

3. 2-amino-4-hydroxy-6-hydroxymethyl-7,8-dihydropteridine:4-aminobenzoate 2-amino-4-hydroxydihydropteridine-6-methenyltransferase (MNXR1587_i), EC 2.5.1.15
   H2O + 7,8-dihydropteroate <-> 4-aminobenzoate + 2-amino-6-(hydroxymethyl)-7,8-dihydropteridin-4-ol  (intracellular)
   Genes: folP [CBO0828]

4. ATP:2-amino-4-hydroxy-6-hydroxymethyl-7,8-dihydropteridine 6'-pyrophosphotransferase (MNXR55638_i), EC 2.7.6.3
   H(+) + 2-Amino-4-hydroxy-6-hydroxymethyl-7,8-dihydropteridine diphosphate + AMP <-> ATP + 2-amino-6-(hydroxymethyl)-7,8-dihydropteridin-4-ol  (intracellular)
   Genes: folK [CBO0830] or MetaCyc_GJ72_895_MONOMER

5. 2-amino-4-hydroxy-6-(D-erythro-1,2,3-trihydroxypropyl)-7,8-dihydropteridine glycolaldehyde-lyase (MNXR1567_i), EC 4.1.2.25
   7,8-dihydroneopterin <-> glycolaldehyde + 2-amino-6-(hydroxymethyl)-7,8-dihydropteridin-4-ol  (intracellular)
   Genes: MetaCyc_GJ72_895_MONOMER

6. GTP 8,9-lyase (cyclic pyranopterin monophosphate-forming) (MNXR61132_i), EC 4.1.99.18
   H2O + GTP <-> diphosphate(3-) + cyclic pyranopterin monophosphate hydrate  (intracellular)
   Genes: moaC [CBO1939] or moaA [CBO1940]

7. R04638 (MNXR1717_i), EC 3.6.1.-, 3.6.1.n4
   H2O + 7,8-dihydroneopterin 3'-triphosphate(4-) <-> H(+) + diphosphate(3-) + 7,8-dihydroneopterin 3'-phosphate(2-)  (intracellular)

8. R04621 (MNXR1716_i), EC 3.6.1.-
   phosphate + 7,8-dihydroneopterin <-> 7,8-dihydroneopterin 3'-phosphate(2-) + H2O  (intracellular)

9. Tetrahydrofolyl-[Glu](n):L-glutamate gamma-ligase (ADP-forming) (MNXR36005_i), EC 6.3.2.17
   Tetrahydrofolyl-[Glu](n) + ATP + L-glutamate <-> Tetrahydrofolyl-[Glu](n) + ADP + phosphate  (intracellular)
   Genes: CBO_RS15540 [CBO3163]

10. Tetrahydrofolate:L-glutamate gamma-ligase (ADP-forming) (MNXR55940_i), EC 6.3.2.17
   ATP + (6S)-5,6,7,8-tetrahydrofolate + L-glutamate <-> a tetrahydrofolate-glutamate + ADP + phosphate  (intracellular)
   Genes: CBO_RS15540 [CBO3163]

11. GTP 8,9-hydrolase (MNXR59148_i), EC 3.5.4.16
   H(+) + H2O + GTP <-> Formamidopyrimidine nucleoside triphosphate  (intracellular)
   Genes: folE [CBO1556]

12. formamidopyrimidine nucleoside triphosphate amidohydrolase (MNXR59764_i), EC 3.5.4.16
   H2O + Formamidopyrimidine nucleoside triphosphate <-> 2 H(+) + formate + triaminopyrimidine triphosphate  (intracellular)
   Genes: folE [CBO1556]

13. 2,5-Diaminopyrimidine nucleoside triphosphate mutase (MNXR59765_i), EC 3.5.4.16
   H(+) + triaminopyrimidine triphosphate <-> 2,5-Diamino-6-(5'-triphosphoryl-3',4'-trihydroxy-2'-oxopentyl)- amino-4-oxopyrimidine  (intracellular)
   Genes: folE [CBO1556]

14. 2-Amino-4-hydroxy-6-(erythro-1,2,3-trihydroxypropyl) dihydropteridine triphosphate hydrolase (MNXR59688_i), EC 3.5.4.16
   H(+) + H2O + 7,8-dihydroneopterin 3'-triphosphate(4-) <-> 2,5-Diamino-6-(5'-triphosphoryl-3',4'-trihydroxy-2'-oxopentyl)- amino-4-oxopyrimidine  (intracellular)
   Genes: folE [CBO1556]

15. 7-carboxy-7-carbaguanine:ammonia ligase (ADP-forming) (MNXR19155_i), EC 6.3.4.20
   H(+) + H2O + 7-cyano-7-deazaguanine + ADP + phosphate <-> NH4(+) + ATP + 7-carboxy-7-deazaguanine  (intracellular)
   Genes: queC [CBO1557]

16. 6-carboxy-5,6,7,8-tetrahydropterin ammonia-lyase (MNXR61298_i), EC 4.3.99.3
   H(+) + 6-carboxy-5,6,7,8-tetrahydropterin <-> NH4(+) + 7-carboxy-7-deazaguanine  (intracellular)
   Genes: queE [CBO1555]

17. 7-aminomethyl-7-carbaguanine:NADP+ oxidoreductase (MNXR8748_i), EC 1.7.1.13
   3 H(+) + 7-cyano-7-deazaguanine + 2 NADPH <-> 7-ammoniomethyl-7-deazaguanine + 2 NADP(+)  (intracellular)

18. 5,6,7,8-tetrahydrofolate:NADP+ oxidoreductase (MNXR1561_i), EC 1.5.1.3
   H(+) + dihydrofolate(2-) + NADPH <-> NADP(+) + (6S)-5,6,7,8-tetrahydrofolate  (intracellular)

19. 2-amino-4-hydroxy-6-(erythro-1,2,3-trihydroxypropyl) dihydropteridine triphosphate lyase (MNXR4511_i), EC 4.2.3.12
   H(+) + triphosphate(4-) + 6-pyruvoyl-5,6,7,8-tetrahydropterin <-> H(+) + 7,8-dihydroneopterin 3'-triphosphate(4-)  (intracellular)
   Genes: queD [CBO0827] or queD [CBO1554] or MetaCyc_GJ72_1613_MONOMER or MetaCyc_GJ72_892_MONOMER

20. 7,8-dihydroneopterin 3'-triphosphate acetaldehyde-lyase (6-carboxy-5,6,7,8-tetrahydropterin and triphosphate-forming) (MNXR19140_i), EC 4.1.2.50
   H(+) + H2O + 7,8-dihydroneopterin 3'-triphosphate(4-) <-> 2 H(+) + 6-carboxy-5,6,7,8-tetrahydropterin + triphosphate(4-) + acetaldehyde  (intracellular)
   Genes: queD [CBO0827] or queD [CBO1554]

Genes: CBO_RS15540, MetaCyc_GJ72_3267_MONOMER, folP, MetaCyc_GJ72_893_MONOMER, folK, MetaCyc_GJ72_895_MONOMER, folE, queD, MetaCyc_GJ72_1613_MONOMER, MetaCyc_GJ72_892_MONOMER, moaC, moaA, queE, queC